Plant polysaccharide degradation in Escherichia coli KTE103
Subsystem of AGORA2 Escherichia coli KTE103, a genome-scale metabolic model of Escherichia coli KTE103, version 2.01. It holds 7 reactions and 6 genes.

1. UDP-apiose:apigenin 7-O-beta-D-glucoside 2-O-beta-D-apiofuranosyltransferase
   Apigenin 7-O-beta-D-glucoside + UDP-apiose <=> Apigenin 7-O-[beta-D-apiosyl-(1->2)-beta-D-glucoside] + H+ + UDP  (cytosol)
   Genes: A1WQ_RS19175

2. ATP:L-arabinose 1-phosphotransferase
   L-arabinose + ATP <=> ADP + beta-L-Arabinose 1-phosphate  (cytosol)
   Genes: WP_000144060.1 or A1WQ_RS00685

3. a-galactosidase (melibiose), EC 3.2.1.22
   H2O + Melibiose => D-Galactose + D-glucose  (cytosol)
   Genes: A1WQ_RS22415
   MetaNetX MNXR93706

4. a-galactosidase (stachyose), EC 3.2.1.22
   H2O + Stachyose <=> D-Galactose + Raffinose  (cytosol)
   Genes: A1WQ_RS22415
   MetaNetX MNXR35877

5. Raffinose galactohydrolase, EC 3.2.1.22
   H2O + Raffinose => D-Galactose + Sucrose  (cytosol)
   Genes: A1WQ_RS22415
   MetaNetX MNXR32322

6. sucrose hydrolyzing enzyme, EC 3.2.1.26
   H2O + Sucrose => D-Fructose + D-glucose  (cytosol)
   Genes: A1WQ_RS17415
   MetaNetX MNXR93687

7. Vicianin hydrolase
   Benzaldehyde cyanohydrin + Vicianose <=> H2O + (R)-Vicianin  (cytosol)
   Genes: A1WQ_RS01750